ModelinRefCondition_dgdg183_9_12_15_c (bgoli/cbmpy-dev): Terpenoid backbone biosynthesis
Organism: an organism or community that the file does not name
3 reactions.
The model file names no subsystems; reactions are grouped by the subsystem or pathway that their identifiers have in BiGG, VMH, KEGG or MetaCyc, so a group may be only a fragment of its pathway.

1. 2C-methyl-D-erythritol 2,4 cyclodiphosphate dehydratase (MECDPDH_syn)
   Nicotinamide adenine dinucleotide phosphate - reduced + 2-C-methyl-D-erythritol 2,4-cyclodiphosphate -> H2O + Nicotinamide adenine dinucleotide phosphate + 1-hydroxy-2-methyl-2-(E)-butenyl 4-diphosphate  (cytosol)

2. 1-hydroxy-2-methyl-2-(E)-butenyl 4-diphosphate reductase (ipdp) (IPDPS_syn), EC 1.17.1.2
   H+ + Nicotinamide adenine dinucleotide phosphate - reduced + 1-hydroxy-2-methyl-2-(E)-butenyl 4-diphosphate -> H2O + Nicotinamide adenine dinucleotide phosphate + Isopentenyl diphosphate  (cytosol)

3. 1-hydroxy-2-methyl-2-(E)-butenyl 4-diphosphate reductase (dmpp) (DMPPS_syn), EC 1.17.1.2
   H+ + Nicotinamide adenine dinucleotide phosphate - reduced + 1-hydroxy-2-methyl-2-(E)-butenyl 4-diphosphate -> H2O + Nicotinamide adenine dinucleotide phosphate + Dimethylallyl diphosphate  (cytosol)